AGORA2 Helicobacter pylori Hp P 13: Lysine metabolism
Organism: Helicobacter pylori Hp P 13
12 reactions and 16 genes.
Reactions are grouped by the subsystem they have in other AGORA2 strains.

- N2-Acetyl-L-aminoadipyl-delta-phosphate + NADPH -> N2-Acetyl-L-aminoadipate semialdehyde + NADP+ + phosphate in the cytoplasm. Lysine biosynthesis AAA pathway 2/AcetylCoA to Lysine, encoded by WP_000860971.1 or DV49_RS09400.
- H2O + Lysopine + NADP+ <-> H+ + L-lysine + NADPH + Pyruvate in the cytoplasm. N2-(D-1-carboxylethyl)-L-lysine:NADP+ oxidoreductase (L-lysine-forming), encoded by DV49_RS09250 or WP_000404560.1.
- H+ + L-lysine -> 1,5-Diaminopentane + CO2 in the cytoplasm. lysine decarboxylase (EC 4.1.1.18), encoded by WP_001158585.1 or DV49_RS06195.
- L-Aspartate 4-semialdehyde + Pyruvate <-> 4-hydroxy-tetrahydrodipicolinate + H2O + H+ in the cytoplasm. 4-hydroxy-tetrahydrodipicolinate synthase, encoded by 992079.3.553.peg.
- 4-hydroxy-tetrahydrodipicolinate + H+ + NADH <-> H2O + NAD+ + 2,3,4,5-Tetrahydrodipicolinate in the cytoplasm. 4-hydroxy-tetrahydrodipicolinate reductase, encoded by 992079.3.736.peg.
- H2O + Succinyl-CoA + 2,3,4,5-Tetrahydrodipicolinate -> CoA + N-Succinyl-2-L-amino-6-oxoheptanedioate in the cytoplasm. tetrahydrodipicolinate succinylase (EC 2.3.1.117), encoded by 992079.3.871.peg.
- 2-Oxoglutarate + N-Succinyl-LL-2,6-diaminoheptanedioate <-> L-glutamate + N-Succinyl-2-L-amino-6-oxoheptanedioate in the cytoplasm. succinyldiaminopimelate transaminase (EC 2.6.1.17), encoded by 992079.3.868_9.peg.
- H2O + NAD+ + L-saccharopinate(1-) <-> L-allysine + L-glutamate + H+ + NADH in the cytoplasm. N6-(L-1,3-Dicarboxypropyl)-L-lysine:NAD+ oxidoreductase, encoded by WP_025445597.1.
- H2O + N6-Acetyl-LL-2,6-diaminoheptanedioate <-> LL-2,6-Diaminoheptanedioate + Acetate in the cytoplasm. N-acetyl-L,L-diaminopimelate deacetylase (EC 3.5.1.47), encoded by 992079.3.802_17.peg.
- LL-2,6-Diaminoheptanedioate <-> meso-2,6-Diaminoheptanedioate in the cytoplasm. diaminopimelate epimerase (EC 5.1.1.7), encoded by DV49_RS06725 or WP_000232394.1.
- meso-2,6-Diaminoheptanedioate + H+ -> CO2 + L-lysine in the cytoplasm. diaminopimelate decarboxylase (EC 4.1.1.20), encoded by 992079.3.549_21.peg.
- H2O + N-Succinyl-LL-2,6-diaminoheptanedioate -> LL-2,6-Diaminoheptanedioate + Succinate in the cytoplasm. succinyl-diaminopimelate desuccinylase (EC 3.5.1.18), encoded by 992079.3.324.peg.

Genes: 992079.3.736.peg, 992079.3.553.peg, WP_000860971.1, DV49_RS09400, DV49_RS09250, WP_000404560.1, 992079.3.802_17.peg, 992079.3.549_21.peg, DV49_RS06725, WP_000232394.1, WP_001158585.1, DV49_RS06195, WP_025445597.1, 992079.3.324.peg, 992079.3.868_9.peg, 992079.3.871.peg